One subsystem of Achromobacter xylosoxidans GCA_001298915.1 (cristalzucsd/Achromobacter_xylosoxidans), a genome-scale metabolic model of Achromobacter xylosoxidans: 40 reactions and 3 genes.
The model file names no subsystems; reactions are grouped by the subsystem or pathway that their identifiers have in BiGG, VMH, KEGG or MetaCyc, so a group may be only a fragment of its pathway.

reaction | equation | compartment | EC | gene rule | PMID
DsbA protein reoxidation reaction (aerobic) | Periplasmic protein disulfide isomerase I (reduced) [periplasm] + Ubiquinone-8 [cytoplasm] => Ubiquinol-8 [cytoplasm] + Periplasmic protein disulfide isomerase I (oxidized) [periplasm] | several | - | G_CUI76108__46__1 [CUI76108.1] and G_CUI97353__46__1 [CUI97353.1] | -
gg4abut transport via diffusion | Gamma-glutamyl-gamma aminobutyric acid [extracellular] <=> Gamma-glutamyl-gamma aminobutyric acid [periplasm] | several | - | - | -
gg4abut transport via diffusion | Gamma-glutamyl-gamma aminobutyric acid [periplasm] <=> Gamma-glutamyl-gamma aminobutyric acid [cytoplasm] | several | - | - | -
acglu transport via diffusion | N-Acetyl-L-glutamate [extracellular] <=> N-Acetyl-L-glutamate [periplasm] | several | - | - | -
acglu transport via diffusion | N-Acetyl-L-glutamate [periplasm] <=> N-Acetyl-L-glutamate [cytoplasm] | several | - | - | -
Ammonia monooxygenase | 2 H+ [cytoplasm] + Ammonium [periplasm] + Ubiquinol-8 [cytoplasm] + O2 [periplasm] => H2O [periplasm] + 3 H+ [periplasm] + Ubiquinone-8 [cytoplasm] + Hydroxylamine [periplasm] | several | - | G_CUI94718__46__1 [CUI94718.1] | -
Hydroxylamine transport via diffusion | Hydroxylamine [periplasm] => Hydroxylamine [cytoplasm] | several | - | - | -
glu__D transport via diffusion | D-Glutamate [extracellular] <=> D-Glutamate [periplasm] | several | - | - | -
glu__D transport via diffusion | D-Glutamate [periplasm] <=> D-Glutamate [cytoplasm] | several | - | - | -
Hydroxylamine transport via diffusion | Hydroxylamine [extracellular] => Hydroxylamine [periplasm] | several | - | - | -
Dipeptide transport via ABC system gly asp | ATP [cytoplasm] + H2O [cytoplasm] + Gly asp L [extracellular] => H+ [cytoplasm] + ADP [cytoplasm] + Phosphate [cytoplasm] + Gly asp L [periplasm] | several | - | - | -
Dipeptide transport via diffusion | Gly asp L [periplasm] => Gly asp L [cytoplasm] | several | - | - | -
Dipeptide transport via ABC system gly glu | ATP [cytoplasm] + H2O [cytoplasm] + Gly glu L [extracellular] => H+ [cytoplasm] + ADP [cytoplasm] + Phosphate [cytoplasm] + Gly glu L [periplasm] | several | - | - | -
Dipeptide transport via diffusion | Gly glu L [periplasm] => Gly glu L [cytoplasm] | several | - | - | -
Dipeptide transport via ABC system ala gly | ATP [cytoplasm] + H2O [cytoplasm] + L alanylglycine [extracellular] => H+ [cytoplasm] + ADP [cytoplasm] + Phosphate [cytoplasm] + L alanylglycine [periplasm] | several | - | - | -
L_alagly transport via diffusion | L alanylglycine [periplasm] => L alanylglycine [cytoplasm] | several | - | - | -
Dipeptide transport via ABC system gly pro L | ATP [cytoplasm] + H2O [cytoplasm] + Gly pro L [extracellular] => H+ [cytoplasm] + ADP [cytoplasm] + Phosphate [cytoplasm] + Gly pro L [periplasm] | several | - | - | -
gly_pro__L transport via diffusion | Gly pro L [periplasm] => Gly pro L [cytoplasm] | several | - | - | -
Dipeptide transport via ABC system ala asp | ATP [cytoplasm] + H2O [cytoplasm] + Ala L asp L [extracellular] => H+ [cytoplasm] + ADP [cytoplasm] + Phosphate [cytoplasm] + Ala L asp L [periplasm] | several | - | - | -
ala_L_asp__L transport via diffusion | Ala L asp L [periplasm] => Ala L asp L [cytoplasm] | several | - | - | -
Dipeptide transport via ABC system ala gln | ATP [cytoplasm] + H2O [cytoplasm] + Ala Gln [extracellular] => H+ [cytoplasm] + ADP [cytoplasm] + Phosphate [cytoplasm] + Ala Gln [periplasm] | several | - | - | -
ala_L_gln__L transport via diffusion | Ala Gln [periplasm] => Ala Gln [cytoplasm] | several | - | - | -
Dipeptide transport via ABC system ala glu | ATP [cytoplasm] + H2O [cytoplasm] + Ala L glu L [extracellular] => H+ [cytoplasm] + ADP [cytoplasm] + Phosphate [cytoplasm] + Ala L glu L [periplasm] | several | - | - | -
ala_L_glu__L transport via diffusion | Ala L glu L [periplasm] => Ala L glu L [cytoplasm] | several | - | - | -
Dipeptide transport via ABC system ala his | ATP [cytoplasm] + H2O [cytoplasm] + Ala His [extracellular] => H+ [cytoplasm] + ADP [cytoplasm] + Phosphate [cytoplasm] + Ala His [periplasm] | several | - | - | -
ala_L_his__L transport via diffusion | Ala His [periplasm] => Ala His [cytoplasm] | several | - | - | -
Dipeptide transport via ABC system ala leu | ATP [cytoplasm] + H2O [cytoplasm] + Ala Leu [extracellular] => H+ [cytoplasm] + ADP [cytoplasm] + Phosphate [cytoplasm] + Ala Leu [periplasm] | several | - | - | -
ala_L_leu__L transport via diffusion | Ala Leu [periplasm] => Ala Leu [cytoplasm] | several | - | - | -
Dipeptide transport via ABC system ala thr | ATP [cytoplasm] + H2O [cytoplasm] + Ala L Thr L [extracellular] => H+ [cytoplasm] + ADP [cytoplasm] + Phosphate [cytoplasm] + Ala L Thr L [periplasm] | several | - | - | -
ala_L_Thr__L transport via diffusion | Ala L Thr L [periplasm] => Ala L Thr L [cytoplasm] | several | - | - | -
Dipeptide transport via ABC system gly asn | ATP [cytoplasm] + H2O [cytoplasm] + Gly asn L [extracellular] => H+ [cytoplasm] + ADP [cytoplasm] + Phosphate [cytoplasm] + Gly asn L [periplasm] | several | - | - | -
gly_asn__L transport via diffusion | Gly asn L [periplasm] => Gly asn L [cytoplasm] | several | - | - | -
Dipeptide transport via ABC system gly gln | ATP [cytoplasm] + H2O [cytoplasm] + Gly Gln [extracellular] => H+ [cytoplasm] + ADP [cytoplasm] + Phosphate [cytoplasm] + Gly Gln [periplasm] | several | - | - | -
gly_gln__L transport via diffusion | Gly Gln [periplasm] => Gly Gln [cytoplasm] | several | - | - | -
Dipeptide transport via ABC system gly met | ATP [cytoplasm] + H2O [cytoplasm] + Gly Met [extracellular] => H+ [cytoplasm] + ADP [cytoplasm] + Phosphate [cytoplasm] + Gly Met [periplasm] | several | - | - | -
gly_met__L transport via diffusion | Gly Met [periplasm] => Gly Met [cytoplasm] | several | - | - | -
Dipeptide transport via ABC system met ala | ATP [cytoplasm] + H2O [cytoplasm] + Met L ala L [extracellular] => H+ [cytoplasm] + ADP [cytoplasm] + Phosphate [cytoplasm] + Met L ala L [periplasm] | several | - | - | -
met_L_ala__L transport via diffusion | Met L ala L [periplasm] => Met L ala L [cytoplasm] | several | - | - | -
Cytochrome bc1 complex III | 2 H+ [cytoplasm] + Ubiquinol-8 [cytoplasm] + 2 oxidized cytochrome c [periplasm] => 4 H+ [periplasm] + Ubiquinone-8 [cytoplasm] + 2 reduced cytochrome c [periplasm] | several | - | - | -
Cytochrome c oxidase terminal oxidase | 4 H+ [cytoplasm] + 0.5 O2 [cytoplasm] + 2 reduced cytochrome c [periplasm] => 2 H+ [periplasm] + H2O [cytoplasm] + 2 oxidized cytochrome c [periplasm] | several | - | - | -

Subsystem: Transport